# Glyoxylate and dicarboxylate metabolism - Helicobacter pylori ELS37
KEGG pathway hpe00630
Organism: Helicobacter pylori ELS37 (Prokaryotes > Bacteria > Campylobacterota > Helicobacter)
The steps and any description are KEGG's general ones. This genome's genes are matched to them by orthology.
Class: Metabolism > Carbohydrate metabolism

[Reactions]
  Acetyl-CoA => Acetoacetyl-CoA. 2 Acetyl-CoA <=> CoA + Acetoacetyl-CoA (R00238, EC 2.3.1.9). Catalysed by acetyl-CoA C-acetyltransferase: HPELS_03040.
  Glycolate + Oxygen <=> Glyoxylate + Hydrogen peroxide (R00475, EC 1.1.3.15). Catalysed by glycolate dehydrogenase FAD-linked subunit: HPELS_04075.
  Hydrogen peroxide => Oxygen. 2 Hydrogen peroxide <=> Oxygen + 2 H2O (R00009, EC 1.11.1.6). Catalysed by catalase: HPELS_04440, HPELS_02155.
  Glycine => L-Serine. 5,10-Methylenetetrahydrofolate + Glycine + H2O <=> Tetrahydrofolate + L-Serine (R00945, EC 2.1.2.1). Catalysed by glycine hydroxymethyltransferase: HPELS_05860.
  Acetyl-CoA + Oxaloacetate <=> Citrate. Citrate + CoA <=> Acetyl-CoA + H2O + Oxaloacetate (R00351, EC 2.3.3.1). Catalysed by citrate synthase: gltA (HPELS_00120).
  Citrate <=> cis-Aconitate. Citrate <=> cis-Aconitate + H2O (R01325, EC 4.2.1.3). Catalysed by aconitate hydratase 2 / 2-methylisocitrate dehydratase: HPELS_02615.
  cis-Aconitate <=> Isocitrate. Isocitrate <=> cis-Aconitate + H2O (R01900, EC 4.2.1.3). Catalysed by aconitate hydratase 2 / 2-methylisocitrate dehydratase: HPELS_02615.
  Glycolate => Glyoxylate. Glycolate + Acceptor <=> Glyoxylate + Reduced acceptor (R00476, EC 1.1.99.14). Catalysed by glycolate dehydrogenase FAD-linked subunit: HPELS_04075.
  L-Glutamate => L-Glutamine. ATP + L-Glutamate + Ammonia <=> ADP + Orthophosphate + L-Glutamine (R00253, EC 6.3.1.2). Catalysed by glutamine synthetase: HPELS_03920.
  Acetate => Acetyl-CoA. ATP + Acetate + CoA <=> AMP + Diphosphate + Acetyl-CoA (R00235, EC 6.2.1.1). Catalysed by acetyl-CoA synthetase: HPELS_04740.
  4-Hydroxy-2-oxoglutarate <=> Pyruvate + Glyoxylate (R00470, EC 4.1.3.42). Catalysed by 2-dehydro-3-deoxyphosphogluconate aldolase / (4S)-4-hydroxy-2-oxoglutarate aldolase: HPELS_01185.
  N-Formylderivatives => Formate. Formamide + H2O <=> Formate + Ammonia (R00524, EC 3.5.1.49). Catalysed by formamidase: amiF (HPELS_06420).
  N-Formylderivatives => Formate. 10-Formyltetrahydrofolate + H2O <=> Formate + Tetrahydrofolate (R00944, EC 3.5.1.10). Catalysed by formyltetrahydrofolate deformylase: HPELS_07370.
